One subsystem of Path2Models BMID000000141942, a genome-scale metabolic model of Xanthomonas campestris pv. campestris (strain 8004): 19 reactions and 24 genes.
The model assigns no subsystems; reactions are grouped by the KEGG pathway of their KEGG reaction, so a group may be only a fragment of its pathway. Arrows are two-way because the pipeline did not curate directions.

1. D-fructose-1,6-bisphosphate D-glyceraldehyde-3-phosphate-lyase (glycerone-phosphate-forming), EC 4.1.2.13
   D-fructofuranose 1,6-bisphosphate(4-) ⇌ D-glyceraldehyde 3-phosphate + glycerone phosphate  (intracellular)
   Genes: XC_0979 or MetaCyc_GCQG_977_MONOMER
   KEGG R01068, R01070

2. D-glyceraldehyde-3-phosphate aldose-ketose-isomerase, EC 5.3.1.1
   glycerone phosphate ⇌ D-glyceraldehyde 3-phosphate  (intracellular)
   Genes: XC_1587 or MetaCyc_GCQG_1585_MONOMER
   KEGG R01015

3. D-Fructose 1-phosphate D-glyceraldehyde-3-phosphate-lyase, EC 4.1.2.13
   D-glyceraldehyde + glycerone phosphate ⇌ D-fructofuranose 1-phosphate(2-)  (intracellular)
   Genes: XC_0979 or MetaCyc_GCQG_977_MONOMER
   KEGG R02568

4. Protein-N(pai)-phosphohistidine:sugar N(pai)-phosphotransferase, EC 2.7.1.69
   2 H(+) + Protein histidine + D-fructofuranose 1-phosphate(2-) ⇌ beta-D-fructofuranose + Protein N(pi)-phospho-L-histidine  (intracellular)
   Genes: XC_1742 or XC_1744
   KEGG R03232

5. alpha-D-Glucose aldose-ketose-isomerase, EC 5.3.1.5
   alpha-D-glucose ⇌ beta-D-fructofuranose  (intracellular)
   Genes: XC_2477 or XC_4191
   KEGG R00878

6. ATP:D-fructose 6-phosphotransferase, EC 2.7.1.1, 2.7.1.4
   H(+) + ADP + beta-D-fructofuranose 6-phosphate(2-) ⇌ beta-D-fructofuranose + ATP  (intracellular)
   Genes: XC_2727
   KEGG R00760, R00867

7. ATP:D-fructose 1-phosphotransferase, EC 2.7.1.3
   H(+) + ADP + D-fructofuranose 1-phosphate(2-) ⇌ beta-D-fructofuranose + ATP  (intracellular)
   Genes: XC_1742 or XC_1744
   KEGG R00866

8. ATP:D-fructose-1-phosphate 6-phosphotransferase, EC 2.7.1.56
   H(+) + D-fructofuranose 1,6-bisphosphate(4-) + ADP ⇌ ATP + D-fructofuranose 1-phosphate(2-)  (intracellular)
   Genes: XC_1743 or MetaCyc_GCQG_1746_MONOMER
   KEGG R02071

9. ATP:D-fructose-6-phosphate 1-phosphotransferase, EC 2.7.1.11
   H(+) + D-fructofuranose 1,6-bisphosphate(4-) + ADP ⇌ ATP + beta-D-fructofuranose 6-phosphate(2-)  (intracellular)
   Genes: XC_0872 or XC_0098 or MetaCyc_GCQG_870_MONOMER
   KEGG R00756, R04779

10. D-Fructose-1,6-bisphosphate 1-phosphohydrolase, EC 3.1.3.11
   H2O + D-fructofuranose 1,6-bisphosphate(4-) ⇌ beta-D-fructofuranose 6-phosphate(2-) + phosphate  (intracellular)
   Genes: XC_0098 or XC_0872 or MetaCyc_GCQG_96_MONOMER
   KEGG R00762, R04780

11. D-mannose-6-phosphate aldose-ketose-isomerase, EC 5.3.1.8
   beta-D-fructofuranose 6-phosphate(2-) ⇌ D-mannopyranose 6-phosphate(2-)  (intracellular)
   Genes: XC_3609 or MetaCyc_GCQG_3634_MONOMER
   KEGG R00772, R01819

12. D-mannose 6-phosphate 1,6-phosphomutase, EC 5.4.2.8
   alpha-D-mannose 1-phosphate(2-) ⇌ D-mannopyranose 6-phosphate(2-)  (intracellular)
   Genes: XC_3608 or XC_3941 or MetaCyc_GCQG_3971_MONOMER
   KEGG R01818

13. diphosphate:D-fructose-6-phosphate 1-phosphotransferase, EC 2.7.1.90
   H(+) + D-fructofuranose 1,6-bisphosphate(4-) + phosphate ⇌ diphosphate(3-) + beta-D-fructofuranose 6-phosphate(2-)  (intracellular)
   Genes: XC_0098 or XC_0872
   KEGG R00764, R02073

14. GTP:alpha-D-mannose-1-phosphate guanylyltransferase, EC 2.7.7.13
   H(+) + GTP + alpha-D-mannose 1-phosphate(2-) ⇌ diphosphate(3-) + GDP-alpha-D-mannose  (intracellular)
   Genes: XC_3609 or MetaCyc_GCQG_3634_MONOMER
   KEGG R00885

15. GDP-mannose 4,6-hydro-lyase (GDP-4-dehydro-6-deoxy-D-mannose-forming), EC 4.2.1.47
   H2O + GDP-4-dehydro-6-deoxy-alpha-D-mannose(2-) ⇌ GDP-alpha-D-mannose  (intracellular)
   Genes: XC_3627 or MetaCyc_GCQG_3652_MONOMER
   KEGG R00888

16. GDP:D-mannose-1-phosphate guanylyltransferase, EC 2.7.7.22
   H(+) + GDP-alpha-D-mannose + phosphate ⇌ H(+) + GDP(2-) + alpha-D-mannose 1-phosphate(2-)  (intracellular)
   Genes: XC_3609
   KEGG R00883

17. beta-D-mannan hydrolases, EC 3.2.1.25, 3.2.1.78
   H2O + 1,4-beta-D-Mannan ⇌ D-mannopyranose  (intracellular)
   Genes: XC_2458
   KEGG R01332

18. R03234, EC 1.1.1.-
   H(+) + NADPH + L-sorbose 1-phosphate ⇌ D-glucitol 6-phosphate + NADP(+)  (intracellular)
   Genes: XC_0320
   KEGG R03234

19. R02438
   L-rhamnofuranose ⇌ L-rhamnopyranose  (intracellular)
   KEGG R02438

Genes: XC_0979, MetaCyc_GCQG_977_MONOMER, XC_1587, MetaCyc_GCQG_1585_MONOMER, XC_0872, XC_0098, MetaCyc_GCQG_870_MONOMER, MetaCyc_GCQG_96_MONOMER, XC_1742, XC_1744, XC_2477, XC_4191, XC_2458, XC_2727, XC_3609, MetaCyc_GCQG_3634_MONOMER, XC_3608, XC_3941, MetaCyc_GCQG_3971_MONOMER, XC_3627, MetaCyc_GCQG_3652_MONOMER, XC_1743, MetaCyc_GCQG_1746_MONOMER, XC_0320

Subsystem: Fructose and mannose metabolism